Pathway: beta-Lactam resistance - Burkholderia cenocepacia DDS 22E-1
KEGG pathway bcen01501
Organism: Burkholderia cenocepacia DDS 22E-1 (Prokaryotes > Bacteria > Betaproteobacteria > Burkholderia)
Projected from a reference pathway through KEGG orthologs, so not all of it need apply to this organism.
Class: Human Diseases > Drug resistance: antimicrobial

## Interactions and regulation (reference wiring, genes placed by orthology)
* UDPMurNAc(oyl-L-Ala-D-gamma-Glu-L-Lys-D-Ala-D-Ala) inhibits DM39_5686 [ampR].
* DM39_5686 [ampR] represses expression of bla/DM39_6529 [ampC].
* DM39_3821 [ompU]/DM39_5562 [ompU] activates beta-Lactam antibiotics.
* beta-Lactam antibiotics inhibits DM39_5228 [mrcA] group (DM39_5228 [mrcA], DM39_203 [mrcA], DM39_3529 [mrcA], DM39_1920 [mrcA], DM39_5381 [mrcA]), mrdA, DM39_367 [ftsI]/DM39_3644 [ftsI] and the complex of DM39_2692 [acrB] group (DM39_2692 [acrB], DM39_2011 [acrB], DM39_1590 [mexY], DM39_6752 [adeB]) + mexA group (mexA, DM39_2012 [acrA], DM39_4915 [acrA], DM39_1589 [mexX], DM39_6753 [adeA]) + oprM/DM39_5946 [tolC]/DM39_1591 [oprM].
* beta-Lactam antibiotics indirectly activates DM39_3200 [ampG] and oppA3 group (oppA3, oppC, DM39_5154 [oppB], DM39_5156 [oppD], DM39_5157 [oppF]).
* oppA3 group indirectly activates DM39_977 [nagZ].
* DM39_3200 [ampG] indirectly activates DM39_977 [nagZ].
* DM39_977 [nagZ] indirectly inhibits DM39_5686 [ampR].
* DM39_1588 [mexZ] represses expression of DM39_1589 [mexX] and DM39_1590 [mexY].
* DM39_6755 [adeS] indirectly activates DM39_6753 [adeA] and DM39_6752 [adeB].
* bla/DM39_6529 [ampC] inhibits beta-Lactam antibiotics.
* DM39_4747 [oxa] inhibits beta-Lactam antibiotics.
* bla inhibits beta-Lactam antibiotics.
* DM39_6756 [adeR]/DM39_6750 [adeR] indirectly activates DM39_6753 [adeA] and DM39_6752 [adeB].

## Genes
* DM39_3821: gram-negative porin family protein [K08720]
* DM39_5562: gram-negative porin family protein [K08720]
* DM39_3200: major Facilitator Superfamily protein [K08218]
* DM39_977: hypothetical protein [K01207; EC 3.2.1.52]
* DM39_5686: bacterial regulatory helix-turn-helix , lysR family protein [K17850]
* bla (DM39_6046): beta-lactamase OXY-2 [K01467, K17836; EC 3.5.2.6, 3.5.2.6]
* DM39_6529: beta-lactamase family protein [K01467; EC 3.5.2.6]
* oppA3 (DM39_5153): periplasmic oligopeptide-binding protein [K15580]
* DM39_5154: binding--dependent transport system inner membrane component family protein [K15581]
* oppC (DM39_5155): oligopeptide transport system permease protein oppC [K15582]
* DM39_5156: hypothetical protein [K15583]
* DM39_5157: hypothetical protein [K10823]
* bla (DM39_5687): beta-lactamase OXY-2 [K17836; EC 3.5.2.6]
* DM39_1588: putative transcriptional regulator domain protein [K18129]
* DM39_1589: efflux transporter, RND family, MFP subunit [K18094]
* DM39_1590: RND transporter, hydrophobe/amphiphile efflux-1 family protein [K18095]
* mexA (DM39_2693): multidrug resistance protein mexA [K03585]
* DM39_2012: efflux transporter, RND family, MFP subunit [K03585]
* DM39_4915: efflux transporter, RND family, MFP subunit [K03585]
* DM39_2692: RND transporter, hydrophobe/amphiphile efflux-1 family protein [K18138]
* DM39_2011: acrB/AcrD/AcrF family protein [K18138]
* DM39_1591: efflux transporter, outer membrane factor (OMF) lipo, NodT family protein [K18139]
* oprM (DM39_2691): outer membrane protein oprM [K18139]
* oprM (DM39_6751): outer membrane protein oprM [K18139]
* DM39_6755: HAMP domain protein [K18143; EC 2.7.13.3]
* DM39_6756: hypothetical protein [K18144]
* DM39_6750: hypothetical protein [K18144]
* DM39_6753: efflux transporter, RND family, MFP subunit [K18145]
* DM39_6752: RND transporter, hydrophobe/amphiphile efflux-1 family protein [K18146]
* DM39_5946: outer membrane efflux family protein [K12340]
* DM39_5228: penicillin-binding , 1A family protein [K05366; EC 2.4.99.28, 3.4.16.4]
* DM39_203: penicillin-binding , 1A family protein [K05366; EC 2.4.99.28, 3.4.16.4]
* DM39_3529: penicillin binding transpeptidase domain protein [K05366; EC 2.4.99.28, 3.4.16.4]
* DM39_1920: penicillin-binding , 1A family protein [K05366; EC 2.4.99.28, 3.4.16.4]
* DM39_5381: penicillin binding transpeptidase domain protein [K05366; EC 2.4.99.28, 3.4.16.4]
* mrdA (DM39_3212): penicillin-binding protein 2 [K05515; EC 3.4.16.4]
* DM39_367: penicillin binding transpeptidase domain protein [K03587; EC 3.4.16.4]
* DM39_3644: penicillin binding transpeptidase domain protein [K03587; EC 3.4.16.4]
* DM39_4747: penicillin binding transpeptidase domain protein [K17838; EC 3.5.2.6]

## Modules complete in this genome
* Multidrug resistance, efflux pump AdeABC (M00649)
